One subsystem of 2775506928_genes (wtscott31/megasphaera-mjr8396c-gem), a genome-scale metabolic model of an organism or community that the file does not name: 13 reactions and 7 genes.

1. Acetyl-CoA carbon-dioxide ligase, EC 2.1.3.15
   Acetyl-CoA + carboxybiotin → Malonyl-CoA + BIOT  (cytosol)

2. Malonyl-CoA:[acyl-carrier-protein] S-malonyltransferase, EC 2.3.1.85, 2.3.1.86
   Malonyl-CoA + ACP → CoA + Malonyl-acyl-carrierprotein-  (cytosol)
   Genes: 2776381232 or 2776381414 or 2776381760 or 2776381761 or 2776381762

3. Octanoyl-[acyl-carrier protein]:malonyl-[acyl-carrier-protein] C-acyltransferase (decarboxylating), EC 2.3.1.179, 2.3.1.41
   H+ + Octanoyl-ACP + Malonyl-acyl-carrierprotein- → CO2 + 3-oxodecanoyl-acp + ACP  (cytosol)
   Genes: 2776381232 or 2776381414 or 2776381757 or 2776381760 or 2776381761 or 2776381762

4. acetyl-CoA:[acyl-carrier-protein] S-acetyltransferase, EC 2.3.1.180
   Acetyl-CoA + ACP ⇌ CoA + Acetyl-ACP  (cytosol)
   Genes: 2776381232 or 2776381414 or 2776381760 or 2776381761 or 2776381762

5. Acyl-[acyl-carrier-protein]:malonyl-[acyl-carrier-protein] C-acyltransferase (decarboxylating), EC 2.3.1.179, 2.3.1.41
   H+ + Malonyl-acyl-carrierprotein- + Acetyl-ACP → CO2 + Acetoacetyl-ACP + ACP  (cytosol)
   Genes: 2776381232 or 2776381414 or 2776381757 or 2776381760 or 2776381761 or 2776381762

6. Tetradecanoyl-[acyl-carrier protein]:malonyl-[acyl-carrier-protein] C-acyltransferase (decarboxylating), EC 2.3.1.179, 2.3.1.41
   H+ + Myristoyl-ACP + Malonyl-acyl-carrierprotein- → CO2 + 3-oxohexadecanoyl-acp + ACP  (cytosol)
   Genes: 2776381232 or 2776381414 or 2776381757 or 2776381760 or 2776381761 or 2776381762

7. dodecanoyl-[acyl-carrier-protein]:malonyl-[acyl-carrier-protein] C-acyltransferase (decarboxylating), EC 2.3.1.179, 2.3.1.41
   H+ + Dodecanoyl-ACP + Malonyl-acyl-carrierprotein- → CO2 + 3-oxotetradecanoyl-acp + ACP  (cytosol)
   Genes: 2776381232 or 2776381414 or 2776381757 or 2776381760 or 2776381761 or 2776381762

8. butyryl-[acyl-carrier protein]:malonyl-[acyl-carrier-protein] C-acyltransferase (decarboxylating), EC 2.3.1.179, 2.3.1.41
   H+ + Butyryl-ACP + Malonyl-acyl-carrierprotein- → CO2 + 3-Oxohexanoyl-[acp] + ACP  (cytosol)
   Genes: 2776381232 or 2776381414 or 2776381757 or 2776381760 or 2776381761 or 2776381762

9. Decanoyl-[acyl-carrier protein]:malonyl-[acyl-carrier-protein] C-acyltransferase (decarboxylating), EC 2.3.1.179, 2.3.1.41
   H+ + Decanoyl-ACP + Malonyl-acyl-carrierprotein- → CO2 + 3-oxododecanoyl-acp + ACP  (cytosol)
   Genes: 2776381232 or 2776381414 or 2776381757 or 2776381760 or 2776381761 or 2776381762

10. hexanoyl-[acyl-carrier protein]:malonyl-[acyl-carrier-protein] C-acyltransferase (decarboxylating), EC 2.3.1.179, 2.3.1.41
   H+ + Hexanoyl-ACP + Malonyl-acyl-carrierprotein- → CO2 + 3-oxooctanoyl-acp + ACP  (cytosol)
   Genes: 2776381232 or 2776381414 or 2776381757 or 2776381760 or 2776381761 or 2776381762

11. beta-ketoacyl-ACP synthase (2), EC 2.3.1.180
   H+ + Acetyl-CoA + Malonyl-acyl-carrierprotein- → CO2 + CoA + Acetoacetyl-ACP  (cytosol)
   Genes: 2776381762

12. Acetyl-CoA:carbon-dioxide ligase (ADP-forming), EC 2.1.3.15
   Acetyl-CoA + Carboxybiotin-carboxyl-carrier protein → Malonyl-CoA + Holo-[carboxylase]  (cytosol)

13. dTDP-4-amino-4,6-dideoxy-D-glucose acetyltransferase, EC 2.3.1.39
   Acetyl-CoA + dTDP-4-amino-4,6-dideoxy-D-galactose → H+ + CoA + dTDP-4-acetamido-4,6-dideoxy-D-galactose  (cytosol)
   Genes: 2776381761 or 2776382958

Subsystem: fatty acid biosynthesis initiation I